Fluorobenzoate degradation in Pseudomonas aeruginosa (strain ATCC 15692 / PAO1 / 1C / PRS 101 / LMG 12228)
Subsystem of Path2Models BMID000000140909, a genome-scale metabolic model of Pseudomonas aeruginosa (strain ATCC 15692 / PAO1 / 1C / PRS 101 / LMG 12228). It holds 13 reactions and 7 genes.
The model assigns no subsystems; reactions are grouped by the KEGG pathway of their KEGG reaction, so a group may be only a fragment of its pathway. Arrows are two-way because the pipeline did not curate directions.

- H2O + 5-Fluoromuconolactone <-> 2 H(+) + maleylacetate + fluoride in the intracellular. 5-fluoromuconolactone lactonohydrolase (EC 3.1.1.45), encoded by PA2682.
- H2O + 4-Fluoromuconolactone <-> 2 H(+) + maleylacetate + fluoride in the intracellular. 4-fluoromuconolactone lactonohydrolase (EC 3.1.1.45), encoded by PA2682.
- 2 H(+) + 2-fluoromuconate <-> dioxygen + 3-fluorocatechol in the intracellular. 3-fluorocatechol:oxygen 1,2-oxidoreductase (EC 1.13.11.1), encoded by catA [PA2507].
- H(+) + NAD(+) + 3-Fluorocyclohexadiene-cis,cis-1,2-diol-1-carboxylate <-> H(+) + NADH(2-) + CO(2) + 3-fluorocatechol in the intracellular. 3-fluorocyclohexadiene-cis,cis-1,2-diol-1-carboxylate:NAD+oxidoreductase (decarboxylating) (EC 1.3.1.25), encoded by xylL [PA2515].
- H(+) + NAD(+) + 4-Fluorocyclohexadiene-cis,cis-1,2-diol-1-carboxylate <-> H(+) + NADH(2-) + CO(2) + 4-Fluorocatechol in the intracellular. 4-fluorocyclohexadiene-cis,cis-1,2-diol-1-carboxylate:NAD+oxidoreductase (decarboxylating) (EC 1.3.1.25), encoded by xylL [PA2515].
- H(+) + NAD(+) + 5-Fluorocyclohexadiene-cis,cis-1,2-diol-1-carboxylate <-> H(+) + NADH(2-) + CO(2) + 4-Fluorocatechol in the intracellular. 5-Fluorocyclohexadiene-cis,cis-1,2-diol-1-carboxylate:NAD+oxidoreductase (decarboxylating) (EC 1.3.1.25), encoded by xylL [PA2515].
- 2 H(+) + 3-Fluoro-cis,cis-muconate <-> dioxygen + 4-Fluorocatechol in the intracellular. 4-fluorocatechol:oxygen 1,2-oxidoreductase (EC 1.13.11.1), encoded by catA [PA2507].
- H(+) + NADH(2-) + dioxygen + 3-fluorobenzoate <-> NAD(+) + 5-Fluorocyclohexadiene-cis,cis-1,2-diol-1-carboxylate in the intracellular. 3-fluorobenzoate,NADH:oxygen oxidoreductase (1,2-hydroxylating) (EC 1.14.12.10), encoded by xylZ [PA2516] or xylY [PA2517] or xylX [PA2518].
- H(+) + NADH(2-) + dioxygen + 4-fluorobenzoate <-> NAD(+) + 4-Fluorocyclohexadiene-cis,cis-1,2-diol-1-carboxylate in the intracellular. 4-fluorobenzoate,NADH:oxygen oxidoreductase (1,2-hydroxylating) (EC 1.14.12.10), encoded by xylZ [PA2516] or xylY [PA2517] or xylX [PA2518].
- H(+) + NADH(2-) + dioxygen + 2-fluorobenzoate <-> NAD(+) + 2-Fluorocyclohexadiene-cis,cis-1,2-diol-1-carboxylate in the intracellular. 2-fluorobenzoate,NADH:oxygen oxidoreductase (1,2-hydroxylating) (EC 1.14.12.10), encoded by xylZ [PA2516] or xylY [PA2517] or xylX [PA2518].
- H(+) + NADH(2-) + dioxygen + 2-fluorobenzoate <-> NAD(+) + 6-Fluorocyclohexadiene-cis,cis-1,2-diol-1-carboxylate in the intracellular. 2-fluorobenzoate,NADH:oxygen oxidoreductase (1,2-hydroxylating) (EC 1.14.12.10), encoded by xylZ [PA2516] or xylY [PA2517] or xylX [PA2518].
- H(+) + NADH(2-) + dioxygen + 3-fluorobenzoate <-> NAD(+) + 3-Fluorocyclohexadiene-cis,cis-1,2-diol-1-carboxylate in the intracellular. 3-fluorobenzoate,NADH:oxygen oxidoreductase (1,2-hydroxylating) (EC 1.14.12.10), encoded by xylZ [PA2516] or xylY [PA2517] or xylX [PA2518].
- H(+) + 3-Fluoro-cis,cis-muconate <-> 4-Fluoromuconolactone in the intracellular. 4-fluoromuconolactone lyase (decyclizing) (EC 5.5.1.1), encoded by catB [PA2509].

Genes: PA2682, catA, xylZ, xylY, xylX, xylL, catB